1752-0509-4-140-s5 (pvilaca/metabolicmodels), a genome-scale metabolic model of Mus musculus: subsystems with one or two reactions

1. Heme oxygenase 1, EC 1.14.99.3
   5 H+ + 3 NADPH + 3 O2 + Protoheme C34H30FeN4O4 => Biliverdin cytosol + Carbon monoxide + Fe2+ + 3 H2O + 3 NADP+  (cytosol)
   Genes: (Hmox1) or (Hmox2)
2. Nad(p)h biliverdin reductase, EC 1.3.1.24
   Biliverdin cytosol + H+ + NADPH => Bilirubin cytosol + NADP+  (cytosol)
   Genes: (Blvrb) or (Blvra)
Subsystem: Heme Degradation

1. NADH:cob(III)alamine oxidoreductase, EC 1.16.1.3
   2 Aquacob(III)alamin + H+ + NADH => 2 Cob II alamin C62H88CoN13O14P + 2 H2O + NAD+  (cytosol)
2. Cob(I)alamin adenosyltransferase, mitochondrial, EC 2.5.1.17
   ATP C10H12N5O13P3 + Cob(I)alamin + H+ <=> Adenosylcobalamin + Inorganic triphosphate  (mitochondrion)
   Genes: Mmaa
Subsystem: Vitamin B12 Metabolism

1. D-arginine oxidase, perixosomal, EC 1.4.3.3
   arg-D(x) + H2O + O2 => 2-Oxoarginine + Hydrogen peroxide + Ammonium  (peroxisome)
   Genes: Dao
2. D-ornithine oxidase, perixosomal, EC 1.4.3.3
   H2O + O2 + orn-D(x) => 5-Amino-2-oxopentanoate + Hydrogen peroxide + Ammonium  (peroxisome)
   Genes: Dao
Subsystem: D-arg and D-orn metabolism

1. L-Phenylalanine,tetrahydrobiopterin:oxygen oxidoreductase (4-hydroxylating)
   O2 + phe-L(c) + Tetrahydrobiopterin => Tetrahydrobiopterin-4a-carbinolamine + tyr-L(c)  (cytosol)
   Genes: Pah
Subsystem: Tyr, Phe, Trp Biosynthesis

1. Inorganic triphosphatase, EC 3.6.1.25
   H2O + Inorganic triphosphate => H+ + Phosphate + Diphosphate  (cytosol)
2. Inorganic triphosphatase, mitochondrial, EC 3.6.1.25
   H2O + Inorganic triphosphate => H+ + Phosphate + Diphosphate  (mitochondrion)
Subsystem: Others

1. 4-Coumarate:oxygen oxidoreductase
   2 Trans 4 Hydroxycinnamate C9H7O3 + O2 => 2 3,4-Dihydroxy-trans-cinnamate  (cytosol)
   Genes: Tyr
Subsystem: Stilbene, coumarine and lignin biosynthesis